One subsystem of Path2Models BMID000000140415, a genome-scale metabolic model of Bifidobacterium animalis subsp. lactis (strain V9): 1 reaction and 1 gene.
The model assigns no subsystems; reactions are grouped by the KEGG pathway of their KEGG reaction, so a group may be only a fragment of its pathway. Arrows are two-way because the pipeline did not curate directions.

1. isochorismate pyruvate-lyase (salicylate-forming), EC 4.2.99.21
   pyruvate + salicylate ⇌ isochorismate(2-)  (intracellular)
   Genes: BalV_0926
   KEGG R06602

Subsystem: Biosynthesis of siderophore group nonribosomal peptides